Cardiolipin Biosynthesis CL(22:5(7Z,10Z,13Z,16Z,19Z)/18:1(11Z)/22:6(4Z,7Z,10Z,13Z,16Z,19Z)/18:1(11Z)) (SMP0095555, PW096576)

Organism: Rattus norvegicus
Category: Metabolic

Reactions
1. NADH + Dihydroxyacetone phosphate + Hydrogen Ion => NAD + Glycerol 3-phosphate; catalysed by Glycerol-3-phosphate dehydrogenase [NAD(+)], cytoplasmic (Gpd1l)
2. Clupanodonoyl-CoA + Glycerol 3-phosphate => Coenzyme A + LPA(22:5(7Z,10Z,13Z,16Z,19Z)/0:0); catalysed by Glycerol-3-phosphate acyltransferase 2, mitochondrial (Gpat2)
3. LPA(22:5(7Z,10Z,13Z,16Z,19Z)/0:0) + cis-Vaccenoyl-CoA => Coenzyme A + PA(22:5(7Z,10Z,13Z,16Z,19Z)/18:1(11Z)); catalysed by 1-acylglycerol-3-phosphate O-acyltransferase 1
4. Transport: PA(22:5(7Z,10Z,13Z,16Z,19Z)/18:1(11Z)) [Mitochondrial Outer Membrane] => PA(22:5(7Z,10Z,13Z,16Z,19Z)/18:1(11Z)) [Mitochondrial Inner Membrane]
5. Cytidine triphosphate + PA(22:5(7Z,10Z,13Z,16Z,19Z)/18:1(11Z)) => CDP-DG(22:5(7Z,10Z,13Z,16Z,19Z)/18:1(11Z)) + Pyrophosphate; catalysed by Phosphatidate cytidylyltransferase (Cds2); EC 2.7.7.41
6. CDP-DG(22:5(7Z,10Z,13Z,16Z,19Z)/18:1(11Z)) + Glycerol 3-phosphate => Cytidine monophosphate + PGP(22:5(7Z,10Z,13Z,16Z,19Z)/18:1(11Z)); catalysed by CDP-diacylglycerol--glycerol-3-phosphate 3-phosphatidyltransferase (Pgs1); EC 2.7.8.5
7. PGP(22:5(7Z,10Z,13Z,16Z,19Z)/18:1(11Z)) + Water => PG(22:5(7Z,10Z,13Z,16Z,19Z)/18:1(11Z)) + Phosphate; catalysed by Phosphatidylglycerophosphatase and protein-tyrosine phosphatase 1 (Ptpmt1)
8. CDP-DG(22:6(4Z,7Z,10Z,13Z,16Z,19Z)/18:1(11Z)) + PG(22:5(7Z,10Z,13Z,16Z,19Z)/18:1(11Z)) => Cytidine monophosphate + CL(22:5(7Z,10Z,13Z,16Z,19Z)/18:1(11Z)/22:6(4Z,7Z,10Z,13Z,16Z,19Z)/18:1(11Z)); catalysed by Cardiolipin synthase (CMP-forming) (Crls1)

Linked pathways
Glycolysis via Dihydroxyacetone phosphate

Proteins
Phosphatidate cytidylyltransferase (Cds2, G3V8W2); Phosphatidylglycerophosphatase and protein-tyrosine phosphatase 1 (Ptpmt1, G3V7B6); CDP-diacylglycerol--glycerol-3-phosphate 3-phosphatidyltransferase (Pgs1, D4A5W8); Cardiolipin synthase (CMP-forming) (Crls1, Q5U2V5); Glycerol-3-phosphate dehydrogenase [NAD(+)] (Gpd1l, D3ZAP9); Glycerol-3-phosphate acyltransferase 2, mitochondrial (Gpat2, D3ZI76); 1-acylglycerol-3-phosphate O-acyltransferase 1

Metabolites
CDP-DG(22:5(7Z,10Z,13Z,16Z,19Z)/18:1(11Z)); CDP-DG(22:6(4Z,7Z,10Z,13Z,16Z,19Z)/18:1(11Z)); CL(22:5(7Z,10Z,13Z,16Z,19Z)/18:1(11Z)/22:6(4Z,7Z,10Z,13Z,16Z,19Z)/18:1(11Z)); Clupanodonoyl-CoA; Coenzyme A; Cytidine monophosphate; Cytidine triphosphate; Dihydroxyacetone phosphate; Glycerol 3-phosphate; Hydrogen Ion; LPA(22:5(7Z,10Z,13Z,16Z,19Z)/0:0); NAD; NADH; PA(22:5(7Z,10Z,13Z,16Z,19Z)/18:1(11Z)); PG(22:5(7Z,10Z,13Z,16Z,19Z)/18:1(11Z)); PGP(22:5(7Z,10Z,13Z,16Z,19Z)/18:1(11Z)); Phosphate; Pyrophosphate; Water; cis-Vaccenoyl-CoA

Description
Cardiolipin (CL) is an important component of the inner mitochondrial membrane where it constitutes about 20% of the total lipid composition. It is essential for the optimal function of numerous enzymes that are involved in mitochondrial energy metabolism (Wikipedia). Cardiolipin biosynthesis occurs mainly in the mitochondria, but there also exists an alternative synthesis route for CDP-diacylglycerol that takes place in the endoplasmic reticulum. This second route may supplement this pathway. All membrane-localized enzymes are coloured dark green in the image. First, dihydroxyacetone phosphate (or glycerone phosphate) from glycolysis is used by the cytosolic enzyme glycerol-3-phosphate dehydrogenase [NAD(+)] to synthesize sn-glycerol 3-phosphate. Second, the mitochondrial outer membrane enzyme glycerol-3-phosphate acyltransferase esterifies an acyl-group to the sn-1 position of sn-glycerol 3-phosphate to form 1-acyl-sn-glycerol 3-phosphate (lysophosphatidic acid or LPA). Third, the enzyme 1-acyl-sn-glycerol-3-phosphate acyltransferase converts LPA into phosphatidic acid (PA or 1,2-diacyl-sn-glycerol 3-phosphate) by esterifying an acyl-group to the sn-2 position of the glycerol backbone. PA is then transferred to the inner mitochondrial membrane to continue cardiolipin synthesis. Fourth, magnesium-dependent phosphatidate cytidylyltransferase catalyzes the conversion of PA into CDP-diacylglycerol. Fifth, CDP-diacylglycerol--glycerol-3-phosphate 3-phosphatidyltransferase synthesizes phosphatidylglycerophosphate (PGP). Sixth, phosphatidylglycerophosphatase and protein-tyrosine phosphatase dephosphorylates PGP to form phosphatidylglycerol (PG). Last, cardiolipin synthase catalyzes the synthesis of cardiolipin by transferring a phosphatidyl group from a second CDP-diacylglycerol to PG. It requires a divalent metal cation cofactor.